Methane metabolism - Corynebacterium ulcerans 05146
KEGG pathway cuz00680
Organism: Corynebacterium ulcerans 05146 (Prokaryotes > Bacteria > Actinomycetota > Corynebacterium)
The steps and any description are KEGG's general ones. This genome's genes are matched to them by orthology.
Only part of this genome's gene assignments is listed here.
Class: Metabolism > Energy metabolism

Serine biosynthesis, glycerate-3P => serine (module M00020, complete in this genome)
1) 3-Phospho-D-glycerate => 3-Phosphonooxypyruvate. 3-Phospho-D-glycerate + NAD+ <=> 3-Phosphonooxypyruvate + NADH + H+ (R01513, EC 1.1.1.95). Catalysed by D-3-phosphoglycerate dehydrogenase / 2-oxoglutarate reductase: serA (Cul05146_1014).
2) 3-Phosphonooxypyruvate => O-Phospho-L-serine. O-Phospho-L-serine + 2-Oxoglutarate <=> 3-Phosphonooxypyruvate + L-Glutamate (R04173, EC 2.6.1.52). Catalysed by phosphoserine aminotransferase: serC (Cul05146_0698).
3) O-Phospho-L-serine => L-Serine. O-Phospho-L-serine + H2O <=> L-Serine + Orthophosphate (R00582, EC 3.1.3.3). Catalysed by phosphoserine phosphatase: serB2 (Cul05146_1834).

Formaldehyde assimilation, ribulose monophosphate pathway (module M00345, partly present)
1) D-Ribulose 5-phosphate + Formaldehyde => D-arabino-Hex-3-ulose 6-phosphate. Reaction R05338.
2) D-arabino-Hex-3-ulose 6-phosphate => D-Fructose 6-phosphate. Reaction R05339.
3) D-Fructose 6-phosphate => D-Fructose 1,6-bisphosphate. ATP + D-Fructose 6-phosphate <=> ADP + D-Fructose 1,6-bisphosphate (R00756, EC 2.7.1.11). Catalysed by ATP-dependent phosphofructokinase / diphosphate-dependent phosphofructokinase: pfkA (Cul05146_0996).
4) D-Fructose 1,6-bisphosphate <=> D-Glyceraldehyde 3-phosphate. D-Fructose 1,6-bisphosphate <=> Glycerone phosphate + D-Glyceraldehyde 3-phosphate (R01068, EC 4.1.2.13). Catalysed by fructose-bisphosphate aldolase, class II: fbaA (Cul05146_2056).

Further reactions
Glycine => L-Serine. 5,10-Methylenetetrahydrofolate + Glycine + H2O <=> Tetrahydrofolate + L-Serine (R00945, EC 2.1.2.1). Catalysed by glycine hydroxymethyltransferase: glyA (Cul05146_0834).
2-Phospho-D-glycerate <=> Phosphoenolpyruvate. 2-Phospho-D-glycerate <=> Phosphoenolpyruvate + H2O (R00658, EC 4.2.1.11). Catalysed by enolase 1/2/3: eno (Cul05146_0818).
Phosphoenolpyruvate => Oxaloacetate. Orthophosphate + Oxaloacetate <=> H2O + Phosphoenolpyruvate + CO2 (R00345, EC 4.1.1.31). Catalysed by phosphoenolpyruvate carboxylase: ppc (Cul05146_1243).
Oxaloacetate => (S)-Malate. (S)-Malate + NAD+ <=> Oxaloacetate + NADH + H+ (R00342, EC 1.1.1.37). Catalysed by malate dehydrogenase: mdh (Cul05146_1755).
Acetate <=> Acetyl phosphate. ATP + Acetate <=> ADP + Acetyl phosphate (R00315, EC 2.7.2.1). Catalysed by acetate kinase: ackA (Cul05146_2022).
Acetyl phosphate <=> Acetyl-CoA. Acetyl-CoA + Orthophosphate <=> CoA + Acetyl phosphate (R00230, EC 2.3.1.8). Catalysed by phosphate acetyltransferase: eutD (Cul05146_2023).
(2R)-3-Sulfolactate => 3-Sulfopyruvate. (2R)-3-Sulfolactate + NAD+ <=> 3-Sulfopyruvate + NADH + H+ (R07136, EC 1.1.1.37). Catalysed by malate dehydrogenase: mdh.
D-Fructose 1,6-bisphosphate => D-Fructose 6-phosphate. D-Fructose 1,6-bisphosphate + H2O <=> D-Fructose 6-phosphate + Orthophosphate (R00762, EC 3.1.3.11). Catalysed by fructose-1,6-bisphosphatase II: glpX (Cul05146_0844).
L-Serine => 5,10-Methylenetetrahydromethanopterin. L-Serine + 5,6,7,8-Tetrahydromethanopterin <=> 5,10-Methylenetetrahydromethanopterin + Glycine + H2O (R09099, EC 2.1.2.1). Catalysed by glycine hydroxymethyltransferase: glyA.
2-Phospho-D-glycerate <=> 3-Phospho-D-glycerate (R01518, EC 5.4.2.11). Catalysed by 2,3-bisphosphoglycerate-dependent phosphoglycerate mutase: gpmA (Cul05146_0326).

Modules complete in this genome
Serine biosynthesis, glycerate-3P => serine (M00020)
